AGORA2 Salmonella enterica subsp enterica serovar Typhimurium str STm2: Plant polysaccharide degradation
Organism: Salmonella enterica subsp enterica serovar Typhimurium str STm2
6 reactions and 4 genes.

1. UDP-apiose:apigenin 7-O-beta-D-glucoside 2-O-beta-D-apiofuranosyltransferase
   Apigenin 7-O-beta-D-glucoside + UDP-apiose <-> Apigenin 7-O-[beta-D-apiosyl-(1->2)-beta-D-glucoside] + H+ + UDP  (cytosol)
   Genes: B572_RS01840

2. arabinotriose arabinosidase, periplasmatic
   Arabinotriose + 2 H2O -> 3 L-arabinose  (periplasm)

3. ATP:L-arabinose 1-phosphotransferase
   L-arabinose + ATP <-> ADP + beta-L-Arabinose 1-phosphate  (cytosol)
   Genes: WP_000143970.1 or B572_RS15230

4. a-galactosidase (melibiose), EC 3.2.1.22
   H2O + Melibiose -> D-Galactose + D-glucose  (cytosol)
   Genes: B572_RS17730

5. a-galactosidase (stachyose), EC 3.2.1.22
   H2O + Stachyose <-> D-Galactose + Raffinose  (cytosol)
   Genes: B572_RS17730

6. Raffinose galactohydrolase, EC 3.2.1.22
   H2O + Raffinose -> D-Galactose + Sucrose  (cytosol)
   Genes: B572_RS17730